Tetracycline biosynthesis in Fibrella aestuarina BUZ 2
Subsystem of Path2Models BMID000000142780, a genome-scale metabolic model of Fibrella aestuarina BUZ 2. It holds 1 reaction and 4 genes.
The model assigns no subsystems; reactions are grouped by the KEGG pathway of their KEGG reaction, so a group may be only a fragment of its pathway. Arrows are two-way because the pipeline did not curate directions.

reaction | equation | compartment | EC | gene rule | PMID
MNXR358_i: Acetyl-CoA:carbon-dioxide ligase (ADP-forming) | H(+) + malonyl-CoA(5-) + ADP + phosphate ⇌ acetyl-CoA(4-) + ATP + bicarbonate | intracellular | 6.4.1.2 | FAES_0906 or FAES_0950 or FAES_0951 or FAES_2093 | -